1496.2126.PATRIC.KEGGprot.bhi (csbl/cdifficile_diet_interactions): Styrene degradation
Organism: an organism or community that the file does not name
3 reactions and 6 genes.
The model file names no subsystems; reactions are grouped by the subsystem or pathway that their identifiers have in BiGG, VMH, KEGG or MetaCyc, so a group may be only a fragment of its pathway.
The model names genes by KEGG entries, such as lrs:PX52LOC_04805. These are probably homologs, not this organism's own genes.

1. NIT2 (NITRILASE 2), EC 3.5.5.1
   PACT + NH3 → Benzyl cyanide + 2 H2O + H+  (cytosol)
   Genes: lrs:PX52LOC_04805 or cdf:CD630_28420

2. Acrylamidase, EC 3.5.1.4
   Acrylamide + H2O → Acrylate + NH3  (cytosol)
   Genes: fbt:D770_25305 or vei:Veis_0353 or lagg:B0E33_10030

3. 2-Hydroxy-6-oxoocta-2,4,7-trienoate formylhydrolase, EC 3.7.1.9
   2-Hydroxy-6-oxoocta-2,4,7-trienoate + H2O → Oxopent-4-enoate + H+ + Acrylate  (cytosol)
   Genes: pnp:IJ22_48610